One subsystem of 1496.2548.PATRIC.KEGGprot.bhi (csbl/cdifficile_diet_interactions), a genome-scale metabolic model of an organism or community that the file does not name: 7 reactions and 4 genes.
The model file names no subsystems; reactions are grouped by the subsystem or pathway that their identifiers have in BiGG, VMH, KEGG or MetaCyc, so a group may be only a fragment of its pathway.
Gene identifiers with a prefix, such as pla:Plav_2252, appear to be sequence matches in KEGG and can belong to other species.

- 2-Chloro-5-methyl-cis-dienelactone + H2O ⇌ 2-Chloro-5-methylmaleylacetate + H+ in the cytosol. Dienelactone Hydrolase (EC 3.1.1.45), encoded by pla:Plav_2252 or mgy:MGMSRv2__3679.
- 3-Chloro-2-methylmaleylacetate + H+ → 3-Chloro-2-methyldienelactone + H2O in the cytosol. Dienelactone Hydrolase (EC 3.1.1.45), encoded by pla:Plav_2252 or mgy:MGMSRv2__3679.
- 4-Methylmuconolactone → H+ + 3-Methyl-cis,cis-muconate in the cytosol. 4-Methylmuconolactone lyase (decyclizing) (EC 5.5.1.1, 5.5.1.7), encoded by pdx:Psed_0821.
- 3-Methyl-cis,cis-muconate + H+ ⇌ 3-Methylmuconolactone in the cytosol. muconate cycloisomerase (EC 5.5.1.1), encoded by pdx:Psed_0821.
- Toluol + NADPH + O2 + H+ → o-Cresol + H2O + NADP in the cytosol. Toluene,NADPH:oxogen oxidoreductase (2-hydroxylating) (EC 1.14.13.7), encoded by marj:MARI_05380.
- NADPH + O2 + H+ + o-Cresol → 3-Methylcatechol + H2O + NADP in the cytosol. o-Cresol,NADPH:oxogen oxidoreductase (2-hydroxylating) (EC 1.14.13.7), encoded by marj:MARI_05380.
- p-Hydroxybenzaldehyde + H2O + NAD ⇌ NADH + 2 H+ + 4-Hydroxybenzoate in the cytosol. 4-hydroxybenzaldehyde:NAD+ oxidoreductase (EC 1.2.1.28, 1.2.1.64), no gene assigned.

Genes: pla:Plav_2252, mgy:MGMSRv2__3679, pdx:Psed_0821, marj:MARI_05380

Subsystem: Toluene degradation